One subsystem of Gut microbiome atlas model msp_0649, a genome-scale metabolic model of Acidaminococcus sp. Marseille-P4266 (metagenomic species pangenome msp_0649): 10 reactions.
The model file names no subsystems; reactions are grouped by the subsystem or pathway that their identifiers have in BiGG, VMH, KEGG or MetaCyc, so a group may be only a fragment of its pathway.

1. ATP:4-amino-5-hydroxymethyl-2-methylpyrimidine 5-phosphotransferase, EC 2.7.1.49
   ATP + Toxopyrimidine → ADP + 4-Amino-5-phosphomethyl-2-methylpyrimidine  (cytosol)

2. ATP:4-amino-2-methyl-5-phosphomethylpyrimidine phosphotransferase, EC 2.7.4.7
   ATP + 4-Amino-5-phosphomethyl-2-methylpyrimidine ⇌ ADP + 4-Amino-2-methyl-5-diphosphomethylpyrimidine  (cytosol)

3. 2-Methyl-4-amino-5-hydroxymethylpyrimidine-diphosphate:4-methyl-5-, EC 2.5.1.3
   H+ + 4-Methyl-5--2-phosphoethyl-thiazole + 4-Amino-2-methyl-5-diphosphomethylpyrimidine ⇌ PPi + Thiamine phosphate  (cytosol)

4. thiamin phosphatase, extracellular, EC 3.1.3.-, 3.1.3.2
   H2O + Thiamine phosphate → Phosphate + H+ + Thiamin  (cytosol)

5. ATP:thiamin pyrophosphotransferase, EC 2.7.6.2
   ATP + Thiamin → AMP + TPP  (cytosol)

6. Thiamin diphosphate phosphohydrolase, EC 3.6.1.15
   H2O + TPP → Phosphate + H+ + Thiamine phosphate  (cytosol)

7. ATP:thiamin pyrophosphotransferase, EC 2.7.4.15, 2.7.6.2
   ATP + TPP ⇌ ADP + Thiamin triphosphate  (cytosol)

8. ATP:4-methyl-5-(2-hydroxyethyl)-thiazole 2-phosphotransferase, EC 2.7.1.50
   ATP + 4-Methyl-5--2-hydroxyethyl-thiazole → ADP + 4-Methyl-5--2-phosphoethyl-thiazole  (cytosol)

9. 1-Deoxy-D-xylulose-5-phosphate pyruvate-lyase (carboxylating), EC 2.2.1.7
   Pyruvate + H+ + Glyceraldehyde3-phosphate → CO2 + 1-deoxy-D-xylulose5-phosphate  (cytosol)

10. L-cysteine:[ThiI] sulfurtransferase, EC 2.8.1.7
   L-Cysteine + C15811 ⇌ L-Alanine + C15812  (cytosol)

Subsystem: Thiamine metabolism